Akkermansia muciniphila ATCC BAA-835 (cgj-tang/MAMBO_MCMC_run): Glycine, serine, alanine, and threonine metabolism
Organism: Akkermansia muciniphila
4 reactions and 4 genes.
The model file names no subsystems; reactions are grouped by the subsystem or pathway that their identifiers have in BiGG, VMH, KEGG or MetaCyc, so a group may be only a fragment of its pathway.

- L-aspartate(1-) + ATP => 4-Phospho-L-aspartate + ADP in the cytosol. aspartate kinase, irreversible, encoded by 349741.23.peg.2334 [g107].
- L-homoserine + NAD+ <=> L-Aspartate 4-semialdehyde + H+ + NADH in the cytosol. homoserine dehydrogenase (NADH) (EC 1.1.1.3), encoded by 349741.23.peg.2333 [g273].
- 3-Phospho-D-glycerate + NAD+ <=> 3-phosphonatooxypyruvate(3-) + H+ + NADH in the cytosol. 3-Phospho-D-glycerateNAD+ 2-oxidoreductase (EC 1.1.1.95), encoded by 349741.23.peg.828 [g381].
- L-threonine <=> acetaldehyde + Glycine in the cytosol. Threonine Aldolase (EC 4.1.2.5), encoded by 349741.23.peg.1373 [g449].

Genes: 349741.23.peg.2334, 349741.23.peg.2333, 349741.23.peg.828, 349741.23.peg.1373